seed:Gamma-aminobutyrate (GABA) shunt/Aminobutanal to Succinate semialdehyde in Pseudomonas putida KT2440
Subsystem of Pseudomonas putida KT2440 (brsynth/rptools), a genome-scale metabolic model of Pseudomonas putida KT2440. It holds 5 reactions and 6 genes.

- H2O + L-glutamine -> NH4(+) + L-glutamate in the cytoplasm. R1D91677F (EC 1.4.1.13, 1.4.7.1, 3.5.1.2, 3.5.1.38, 4.3.3.6, 6.3.4.2, 6.3.5.2, 6.3.5.4, 6.3.5.5), encoded by ASPQ_PSEPK.
- succinate semialdehyde + L-glutamate <-> 4-aminobutanoate + 2-oxoglutarate in the cytoplasm. R835EDBFE (EC 2.6.1.19), encoded by DAVT_PSEPK or Q88FI7_PSEPK.
- H(+) + L-glutamate -> CO2 + 4-aminobutanoate in the cytoplasm. RAC97DA3F (EC 4.1.1.15), encoded by SPEA_PSEPK.
- pyridoxal 5'-phosphate + H2O -> pyridoxal + phosphate in the cytoplasm. R266F0806 (EC 3.1.3.74), encoded by PDXY_PSEPK.
- succinate semialdehyde + H2O + NADP(+) <-> 2 H(+) + succinate + NADPH in the cytoplasm. R6EF38510 (EC 1.2.1.16, 1.2.1.79), encoded by DAVD_PSEPK.

Genes: ASPQ_PSEPK, PDXY_PSEPK, DAVD_PSEPK, DAVT_PSEPK, Q88FI7_PSEPK, SPEA_PSEPK